Model Exported from COBRA Toolbox (Apolinario8/UC_projeto): Pyruvate metabolism
Organism: an organism or community that the file does not name
18 reactions and 10 genes.
The model file names no subsystems; reactions are grouped by the subsystem or pathway that their identifiers have in BiGG, VMH, KEGG or MetaCyc, so a group may be only a fragment of its pathway.

1. Pyruvate dehydrogenase (lipoamide), mitochondrial irreversible, EC 1.2.4.1
   2-(alpha-Hydroxyethyl)thiamine diphosphate + Lipoamide -> S-Acetyldihydrolipoamide + Thiamine diphosphate  (mitochondrion)
   Genes: COBRAProtein379 [maker_Scaffold_69-augustus-gene-0.78] and COBRAProtein380 [maker_Scaffold_921-snap-gene-0.29]

2. acetyl-CoA synthetase, EC 6.2.1.1
   Acetate + ATP + CoA -> Acetyl-CoA + AMP + Diphosphate  (cytoplasm)
   Genes: COBRAProtein407 [maker_Scaffold_119-augustus-gene-0.91]

3. Acetaldehyde dehydrogenase (acetylating), EC 1.2.1.10
   Acetaldehyde + CoA + NAD+ -> Acetyl-CoA + H+ + NADH  (cytoplasm)

4. Acetaldehyde dehydrogenase (acetylating), chloroplast, EC 1.2.1.10
   Acetaldehyde + CoA + NAD+ -> Acetyl-CoA + H+ + NADH  (chloroplast)

5. Acetyl-CoA carboxylase, EC 6.4.1.2
   Acetyl-CoA + ATP + Bicarbonate -> ADP + Malonyl-CoA + Phosphate  (chloroplast)
   Genes: COBRAProtein677 [maker_Scaffold_1205-snap-gene-0.16] or COBRAProtein237 [snap_masked_Scaffold_1320-abinit-gene-0.2]

6. 2-isopropylmalate synthase, chloroplast, EC 2.3.3.13
   3-Methyl-2-oxobutanoate + Acetyl-CoA + H2O -> 3-Carboxy-3-hydroxy-4-methylpentanoate + CoA + H+  (chloroplast)
   Genes: COBRAProtein682 [maker_Scaffold_757-snap-gene-0.22]

7. phosphotransacetylase, EC 2.3.1.8
   Acetyl-CoA + Phosphate <-> Acetyl phosphate + CoA  (chloroplast)

8. acetate kinase, chloroplast, EC 2.7.2.1, 2.7.2.15
   Acetate + ATP <-> Acetyl phosphate + ADP  (chloroplast)
   Genes: COBRAProtein622 [maker_Scaffold_1030-augustus-gene-0.12]

9. Acylphosphatase, EC 3.6.1.7
   Acetyl phosphate + H2O -> Acetate + H+ + Phosphate  (chloroplast)

10. acetate kinase, mitochondrial, EC 2.7.2.1, 2.7.2.15
   Acetate + ATP <-> Acetyl phosphate + ADP  (mitochondrion)
   Genes: COBRAProtein622 [maker_Scaffold_1030-augustus-gene-0.12]

11. phosphotransacetylase, mitochondrial, EC 2.3.1.8
   Acetyl-CoA + Phosphate <-> Acetyl phosphate + CoA  (mitochondrion)

12. Hydroxyacylglutathione hydrolase, EC 3.1.2.6
   H2O + (R)-S-Lactoylglutathione -> Reduced glutathione + H+ + D-Lactate  (mitochondrion)
   Genes: COBRAProtein681 [maker_Scaffold_53-snap-gene-0.118]

13. D-lactate dehydrogenase, EC 1.1.1.28
   D-Lactate + NAD+ <-> H+ + NADH + Pyruvate  (mitochondrion)

14. Formate C-acetyltransferase, mitochondrial, EC 2.3.1.54
   CoA + Pyruvate -> Acetyl-CoA + Formate  (mitochondrion)

15. acetaldehyde-CoA dehydrogenase, mitochondrial
   Acetyl-CoA + 2 H+ + 2 NADH -> CoA + Ethanol + 2 NAD+  (mitochondrion)
   Genes: COBRAProtein305 [maker_Scaffold_532-augustus-gene-0.59]

16. pyruvate carboxy-lyase (acetaldehyde-forming), EC 4.1.1.1
   H+ + Pyruvate -> Acetaldehyde + CO2  (mitochondrion)
   Genes: COBRAProtein392 [maker_Scaffold_1070-snap-gene-0.70]

17. L-lactate dehydrogenase, EC 1.1.1.27
   L-Lactate + NAD+ <-> H+ + NADH + Pyruvate  (chloroplast)

18. pyruvate formate lyase, EC 2.3.1.54
   CoA + Pyruvate -> Acetyl-CoA + Formate  (chloroplast)

Genes: COBRAProtein379, COBRAProtein380, COBRAProtein407, COBRAProtein677, COBRAProtein237, COBRAProtein305, COBRAProtein622, COBRAProtein681, COBRAProtein682, COBRAProtein392